One subsystem of AGORA 1.03 Bradyrhizobium elkanii USDA 76, a genome-scale metabolic model of Bradyrhizobium elkanii USDA 76: 23 reactions and 38 genes.

1. (R)-3-Hydroxybutanoyl-CoA:NADP+ oxidoreductase
   (R)-3-hydroxybutanoyl-CoA(4-) + NADP+ ⇌ Acetoacetyl-CoA + H+ + NADPH  (cytosol)
   Genes: (g.32186.CDS.509 or g.32186.CDS.1789 or g.32186.CDS.243) or (g.32186.CDS.1789 or g.32186.CDS.243 or g.32186.CDS.509)

2. Formate Dehydrogenase, EC 1.2.1.2
   Formate + NAD+ → CO2 + NADH  (cytosol)
   Genes: g.32186.CDS.6985 or (g.32186.CDS.4653 or g.32186.CDS.8666 or g.32186.CDS.7629)

3. Glycoaldehyde:CO2 ligase
   CO2 + glycolaldehyde → H+ + 3-hydroxypyruvate  (cytosol)
   Genes: g.32186.CDS.8

4. hydroxypyruvate isomerase, EC 5.3.1.22
   3-hydroxypyruvate ⇌ 2-Hydroxy-3-oxopropanoate  (cytosol)
   Genes: g.32186.CDS.3999 or g.32186.CDS.4720

5. tartronate semialdehyde reductase, EC 1.1.1, 1.1.1.60
   2-Hydroxy-3-oxopropanoate + H+ + NADH ⇌ D-glycerate + NAD+  (cytosol)
   Genes: (g.32186.CDS.4170 or g.32186.CDS.4127) or (g.32186.CDS.4170 or g.32186.CDS.4127)

6. Glycerate Kinase, EC 2.7.1.165, 2.7.1.31
   ATP + D-glycerate → D-Glycerate 2-phosphate + ADP + H+  (cytosol)
   Genes: g.32186.CDS.5872

7. (R,R)-tartrate carboxy-lyase (D-glycerate-forming)
   H+ + L-tartrate ⇌ CO2 + D-glycerate  (cytosol)
   Genes: (g.32186.CDS.2501 or g.32186.CDS.4363) and (g.32186.CDS.4363 or g.32186.CDS.2501)

8. tartronate semialdehyde reductase, NADP
   2-Hydroxy-3-oxopropanoate + H+ + NADPH → D-glycerate + NADP+  (cytosol)
   Genes: (g.32186.CDS.4127 or g.32186.CDS.4170) or (g.32186.CDS.4170 or g.32186.CDS.4127)

9. glu-L[c]:ferredoxin oxidoreductase (transaminating)
   Oxidized ferredoxin + 2 L-glutamate(1-) ⇌ 2-Oxoglutarate + Reduced ferredoxin + L-glutamine  (cytosol)
   Genes: 398525.3.peg.993

10. Glyoxylate synthase, reversible
   CoA + H+ + (S)-malate(2-) ⇌ Acetyl-CoA + glyoxylate + H2O  (cytosol)
   Genes: 398525.3.peg.2430

11. (3S)-3-Carboxy-3-hydroxypropanoyl-CoA glyoxylate-lyase
   Malyl-CoA (iSO783) ⇌ Acetyl-CoA + glyoxylate + H+  (cytosol)
   Genes: (g.32186.CDS.1023 or g.32186.CDS.5443) or (g.32186.CDS.5443 or g.32186.CDS.1023)

12. glyoxalate carboligase, EC 4.1.1.47
   2 glyoxylate + H+ → 2-Hydroxy-3-oxopropanoate + CO2  (cytosol)
   Genes: g.32186.CDS.4942

13. Glyoxylate Oxidase
   glyoxylate + H2O + NAD+ → 2 H+ + NADH + oxalate(2-)  (cytosol)
   Genes: g.32186.CDS.8952 or g.32186.CDS.130 or g.32186.CDS.5001 or g.32186.CDS.4519 or g.32186.CDS.3146 or g.32186.CDS.7844 or g.32186.CDS.96 or g.32186.CDS.6317 or g.32186.CDS.791 or g.32186.CDS.1976 or g.32186.CDS.4652

14. Glycolate dehydrogenase (NAD), EC 1.1.1.26, 1.1.1.29, 1.1.1.79
   glyoxylate + H+ + NADH → glycolate + NAD+  (cytosol)
   Genes: (g.32186.CDS.1889 and g.32186.CDS.1889) or g.32186.CDS.1889

15. Glycolate oxidase, EC 1.1.3.15
   glycolate + O2 → glyoxylate + Hydrogen peroxide  (cytosol)
   Genes: g.32186.CDS.6978 or (unknown gene and g.32186.CDS.2474)

16. Glycolate Dehydrogenase (NADP), EC 1.1.1.79
   glyoxylate + H+ + NADPH → glycolate + NADP+  (cytosol)
   Genes: g.32186.CDS.1889 and g.32186.CDS.1889

17. Glycolate oxidase
   glycolate + Ubiquinone-8 → glyoxylate + Ubiquinol-8  (cytosol)
   Genes: g.32186.CDS.2474 and g.32186.CDS.2889 and g.32186.CDS.2303

18. Glycolate oxidase
   glycolate + Menaquinone 8 → glyoxylate + Menaquinol 8  (cytosol)
   Genes: g.32186.CDS.2474 and g.32186.CDS.2303 and g.32186.CDS.2889

19. Glycolate oxidase
   2-Demethylmenaquinone 8 + glycolate → 2-Demethylmenaquinol 8 + glyoxylate  (cytosol)
   Genes: g.32186.CDS.2474 and g.32186.CDS.2889 and g.32186.CDS.2303

20. lacaldehyde reductase (S-propane-1,2-diol forming), EC 1.1.1.77
   H+ + (S)-lactaldehyde + NADH ⇌ (S)-propane-1,2-diol + NAD+  (cytosol)

21. Phosphoglycolate Phosphatase, EC 3.1.3.18
   2-phosphonatoglycolate(3-) + H2O → glycolate + phosphate  (cytosol)
   Genes: g.32186.CDS.7746 or g.32186.CDS.4110

22. tartrate dehydrogenase, EC 1.1.1.93
   NAD+ + L-tartrate ⇌ H+ + NADH + Oxaloglycolate  (cytosol)
   Genes: ((g.32186.CDS.4363 or g.32186.CDS.2501) and (g.32186.CDS.2501 or g.32186.CDS.4363)) or (g.32186.CDS.2501 or g.32186.CDS.4363)

23. meso-Tartaric acid:NAD+ oxidoreductase, EC 1.1.1.93
   NAD+ + meso-Tartrate ⇌ H+ + NADH + Oxaloglycolate  (cytosol)
   Genes: ((g.32186.CDS.2501 or g.32186.CDS.4363) and (g.32186.CDS.4363 or g.32186.CDS.2501)) or (g.32186.CDS.2501 or g.32186.CDS.4363)

Genes: g.32186.CDS.509, g.32186.CDS.1789, g.32186.CDS.243, g.32186.CDS.6985, g.32186.CDS.4653, g.32186.CDS.8666, g.32186.CDS.7629, g.32186.CDS.8, 398525.3.peg.993, g.32186.CDS.4942, g.32186.CDS.8952, g.32186.CDS.130, g.32186.CDS.5001, g.32186.CDS.4519, g.32186.CDS.3146, g.32186.CDS.7844, g.32186.CDS.96, g.32186.CDS.6317, g.32186.CDS.791, g.32186.CDS.1976, g.32186.CDS.4652, 398525.3.peg.2430, g.32186.CDS.5872, g.32186.CDS.1889, g.32186.CDS.6978, g.32186.CDS.2474, g.32186.CDS.2889, g.32186.CDS.2303, g.32186.CDS.3999, g.32186.CDS.4720, g.32186.CDS.1023, g.32186.CDS.5443, g.32186.CDS.7746, g.32186.CDS.4110, g.32186.CDS.2501, g.32186.CDS.4363, g.32186.CDS.4170, g.32186.CDS.4127

Subsystem: Glyoxylate and dicarboxylate metabolism